Bacteroides fragilis 638R (maitevs/proyecto_redes): Pentose phosphate pathway
Organism: Bacteroides fragilis 638R
14 reactions and 14 genes.
The model file names no subsystems; reactions are grouped by the subsystem or pathway that their identifiers have in BiGG, VMH, KEGG or MetaCyc, so a group may be only a fragment of its pathway.

1. Alpha-D-Glucose 6-phosphate ketol-isomerase (G6PI), EC 5.1.3.15, 5.3.1.9
   D-Glucose 6-phosphate <-> Beta-D-glucose-6-Phosphate  (cytosol)
   Genes: 862962_26_peg_3773

2. Beta-D-Glucose-6-phosphateNADP+ 1-oxoreductase (G6PBDH), EC 1.1.1.363, 1.1.1.49
   Beta-D-glucose-6-Phosphate + NADP+ <-> 6-phospho-D-glucono-1,5-lactone + H+ + NADPH  (cytosol)
   Genes: 862962_26_peg_1910

3. 6-Phosphogluconolactonase (PGL), EC 3.1.1.31
   6-phospho-D-glucono-1,5-lactone + H2O -> 6-Phospho-D-gluconate + H+  (cytosol)
   Genes: 862962_26_peg_1911

4. Phosphogluconate Dehydrogenase (GND), EC 1.1.1.351, 1.1.1.44
   6-Phospho-D-gluconate + NADP+ -> CO2 + NADPH + D-ribulose 5-phosphate(2-)  (cytosol)
   Genes: 862962_26_peg_1909

5. Ribulose 5-Phosphate 3-Epimerase (RPE), EC 5.1.3.1
   D-ribulose 5-phosphate(2-) <-> D-xylulose 5-phosphate(2-)  (cytosol)
   Genes: 862962_26_peg_3896

6. Transketolase (TKT1), EC 2.2.1.1
   Alpha-D-ribose 5-phosphate + D-xylulose 5-phosphate(2-) <-> Glyceraldehyde 3-phosphate + Sedoheptulose 7-phosphate  (cytosol)
   Genes: 862962_26_peg_1670

7. Transaldolase (TALA), EC 2.2.1.2
   Glyceraldehyde 3-phosphate + Sedoheptulose 7-phosphate <-> D-Erythrose 4-phosphate + D-Fructose 6-phosphate  (cytosol)
   Genes: 862962_26_peg_3207

8. Sedoheptulose 1,7-bisphosphate D-glyceraldehyde-3-phosphate-lyase (FBA3), EC 4.1.2, 4.1.2.13
   Sedoheptulose 1,7-bisphosphate(4-) <-> Dihydroxyacetone phosphate + D-Erythrose 4-phosphate  (cytosol)
   Genes: 862962_26_peg_3267 or 862962_26_peg_3215

9. Transketolase (TKT2), EC 2.2.1.1
   D-Erythrose 4-phosphate + D-xylulose 5-phosphate(2-) <-> D-Fructose 6-phosphate + Glyceraldehyde 3-phosphate  (cytosol)
   Genes: 862962_26_peg_1670

10. 2-Deoxy-D-ribose-5-phosphate acetaldehyde-lyase (DRPAr)
   2-deoxy-D-ribose 5-phosphate(2-) <-> Acetaldehyde + Glyceraldehyde 3-phosphate  (cytosol)
   Genes: 862962_26_peg_94

11. ATPSedoheptulose 7-phosphate 1-phosphotransferase (PFK_3), EC 2.7.1, 2.7.1.11
   ATP-energy + Sedoheptulose 7-phosphate -> ADP + H+ + Sedoheptulose 1,7-bisphosphate(4-)  (cytosol)
   Genes: 862962_26_peg_166 or 862962_26_peg_3706

12. Ribose-5-Phosphate Isomerase (RPI), EC 5.3.1.6
   Alpha-D-ribose 5-phosphate <-> D-ribulose 5-phosphate(2-)  (cytosol)
   Genes: 862962_26_peg_1669 or 862962_26_peg_3638

13. 2-dehydro-3-deoxy-phosphogluconate aldolase (EDA), EC 4.1.2.14, 4.1.2.55
   2-Dehydro-3-deoxy-D-gluconate 6-phosphate -> Glyceraldehyde 3-phosphate + Pyruvate  (cytosol)

14. Glucose 6-phosphate dehydrogenase (G6PDH2)
   D-Glucose 6-phosphate + NADP+ -> 6-phospho-D-glucono-1,5-lactone + H+ + NADPH  (cytosol)
   Genes: 862962_26_peg_1910